Chloroalkane and chloroalkene degradation in an organism or community that the file does not name
Subsystem of 1496.6004.PATRIC.KEGGprot.bhi (csbl/cdifficile_diet_interactions), a genome-scale metabolic model of an organism or community that the file does not name. It holds 7 reactions and 11 genes.
The model file names no subsystems; reactions are grouped by the subsystem or pathway that their identifiers have in BiGG, VMH, KEGG or MetaCyc, so a group may be only a fragment of its pathway.
Identifiers like toc:Toce_0214 are KEGG genes, often of other species, which seem to stand in for this genome's matching genes.

- cis-3-Chloro-2-propene-1-ol + NAD <-> cis-3-Chloroallyl aldehyde + NADH + H+ in the cytosol. cis-3-Chloro-2-propene-1-ol:NAD+ oxidoreductase (EC 1.1.1.1), encoded by toc:Toce_0214 or pdc:CDIF630_03291 or cdf:CD630_29660 or pdc:CDIF630_03250 or cdf:CD630_03340 or phy:AJ81_06075.
- H2O + cis-3-Chloroallyl aldehyde -> cis-3-Chloroacrylic acid + 3 H+ in the cytosol. rxn06890 (EC 1.2.1.3), encoded by cdf:CD630_22060.
- 2-Chloroethanal + H2O + NAD <-> Chloroacetic acid + NADH + 2 H+ in the cytosol. Chloroacetaldehyde:NAD+ oxidoreductase (EC 1.2.1.-, 1.2.1.3), encoded by cdf:CD630_22060.
- Ethyne + H2O + ATP + H+ + Reducedferredoxin <-> Ethylene + ADP + Phosphate + Oxidizedferredoxin in the cytosol. Reduced Ferredoxin:Acetylene Oxidoreductase (Atp-Hydrolysing) (EC 1.18.6.1), encoded by mzi:HWN40_01995 or metf:CFE53_03355 or psa:PST_1326.
- PCE + H+ <-> TCE + Cl- in the cytosol. rxn03790 (EC 1.97.1.8), encoded by shal:SHALO_1495.
- TCE + H+ <-> cis-1,2-Dichloroethene + Cl- in the cytosol. rxn03792 (EC 1.97.1.8), encoded by shal:SHALO_1495.
- H+ + TCE <-> trans-1,2-Dichloroethene + Cl- in the cytosol. rxn03791 (EC 1.97.1.8), encoded by shal:SHALO_1495.

Genes: toc:Toce_0214, pdc:CDIF630_03291, cdf:CD630_29660, pdc:CDIF630_03250, cdf:CD630_03340, phy:AJ81_06075, cdf:CD630_22060, mzi:HWN40_01995, metf:CFE53_03355, psa:PST_1326, shal:SHALO_1495